Recon205_20150128 (opencobra/cobratoolbox): Transport, endoplasmic reticular
Organism: Homo sapiens
161 reactions and 10 genes.

1. 11-deoxycortisol intracellular transport
   11-deoxycortisol [cytosol] ⇌ 11-deoxycortisol [endoplasmic reticulum]

2. 11-deoxycorticosterone intracellular transport
   11-deoxycorticosterone [cytosol] ⇌ 11-deoxycorticosterone [endoplasmic reticulum]

3. 4-methylpentanal transport (ER)
   4-methylpentanal [cytosol] ⇌ 4-methylpentanal [endoplasmic reticulum]
   Evidence: PMID 8428987

4. glucuronidated compound transport
   5alpha-Dihydrotestosterone glucuronide [cytosol] ⇌ 5alpha-Dihydrotestosterone glucuronide [endoplasmic reticulum]
   Note: unknown mechanism, however glucuronidated metabolites need to get out of the cell NJ

5. 5 alpha dihydrotesterone intracellular transport
   17beta-hydroxy-5alpha-androstan-3-one [endoplasmic reticulum] ⇌ 17beta-hydroxy-5alpha-androstan-3-one [cytosol]
   Evidence: PMID 12770731
   Note: specific mechanism not known, proton dependence for trans-mit transport has been suggested, however directionality and stoichiometry has not yet been elucidated. see PMID: 12770731 and others NJ

6. hydroxylated testosterone transport
   6 beta hydroxy testosterone [cytosol] ⇌ 6 beta hydroxy testosterone [endoplasmic reticulum]
   Note: unknown mechanism, inactivated testosterone transport to get out of cell NJ

7. cholesterol precursor intracellular transport
   cholesta-5,7-dien-3beta-ol [endoplasmic reticulum] ⇌ cholesta-5,7-dien-3beta-ol [cytosol]
   Evidence: PMID 12770731
   Note: specific mechanism not known, proton dependence for trans-mit transport has been suggested, however directionality and stoichiometry has not yet been elucidated. see PMID: 12770731 and others NJ

8. acetaldehyde reversible transport (ER)
   acetaldehyde [endoplasmic reticulum] ⇌ acetaldehyde [cytosol]
   Evidence: PMID 9028626

9. acetyl-coa transport
   Acetyl-CoA [cytosol] ⇌ Acetyl-CoA [endoplasmic reticulum]
   Genes: SLC33A1
   Evidence: PMID 12739170
   Note: transport between cytosol and Golgi/ER presumed presumed facilitated transport, but unknown co-substrates, see PMID: 12739170, Hirabayashi et al NJ changed name from ACCOArt to ACCOAtr for consistency - NCD

10. glucuronidated compound transport
   3alpha-hydroxy-5beta-androstan-17-one 3-glucosiduronic acid [cytosol] ⇌ 3alpha-hydroxy-5beta-androstan-17-one 3-glucosiduronic acid [endoplasmic reticulum]
   Note: unknown mechanism, however glucuronidated metabolites need to get out of the cell NJ

11. S-Adenosyl-L-homocysteine intracellular diffusion
   S-Adenosyl-L-homocysteine [cytosol] ⇌ S-Adenosyl-L-homocysteine [endoplasmic reticulum]

12. S-Adenosyl-L-methionine intracellular diffusion
   S-Adenosyl-L-methionine [cytosol] ⇌ S-Adenosyl-L-methionine [endoplasmic reticulum]

13. AMP transporter, endoplasmic reticulum
   AMP [cytosol] ⇌ AMP [endoplasmic reticulum]

14. glucuronidated compound transport (ER)
   androsterone 3-glucosiduronic acid [cytosol] ⇌ androsterone 3-glucosiduronic acid [endoplasmic reticulum]

15. androsterone intracellular transport
   androsterone [endoplasmic reticulum] ⇌ androsterone [cytosol]
   Evidence: PMID 12770731
   Note: specific mechanism not known, proton dependence for trans-mit transport has been suggested, however directionality and stoichiometry has not yet been elucidated. see PMID: 12770731 and others NJ

16. intracellular transport
   arachidonate [cytosol] ⇌ arachidonate [endoplasmic reticulum]
   Note: unknown mechanism, presumed diffusion NJ

17. Utilized transport
   arachidonate [cytosol] + L-Carnitine [endoplasmic reticulum] ⇌ L-Carnitine [cytosol] + arachidonate [endoplasmic reticulum]
   Evidence: PMID 17466261

18. Active transport
   L-Carnitine [cytosol] ⇌ L-Carnitine [endoplasmic reticulum]
   Evidence: PMID 10460205, 1296165, 16288981, 17466261, 2199597, 6219439, 6361812, 8353366

19. Mitochondrial Carrier (MC) TCDB:2.A.29.8.3
   L-Carnitine [cytosol] + O-acetylcarnitine [endoplasmic reticulum] ⇌ O-acetylcarnitine [cytosol] + L-Carnitine [endoplasmic reticulum]
   Genes: SLC25A20
   Evidence: PMID 14598172, 1735445, 18406340, 1988962, 2351134, 2355017, 6361812, 7892212, 8132483

20. Facilitated diffusion
   L-Carnitine [cytosol] + L-palmitoylcarnitine [endoplasmic reticulum] ⇌ L-palmitoylcarnitine [cytosol] + L-Carnitine [endoplasmic reticulum]
   Evidence: PMID 14598172, 1735445, 18406340, 1988962, 2351134, 2355017, 6361812, 7892212, 8132483

21. Utilized transport
   L-Carnitine [endoplasmic reticulum] + Hexadecanoate (n-C16:0) [cytosol] ⇌ L-Carnitine [cytosol] + Hexadecanoate (n-C16:0) [endoplasmic reticulum]
   Evidence: PMID 17466261

22. Facilitated diffusion
   L-Carnitine [cytosol] + palmitoleoyl-Carnitine [endoplasmic reticulum] → Hexadecenoyl carnitine [cytosol] + L-Carnitine [endoplasmic reticulum]
   Evidence: PMID 14598172, 1735445, 18406340, 1988962, 2351134, 2355017, 6361812, 7892212, 8132483 Closed in the default model.

23. Utilized transport
   L-Carnitine [endoplasmic reticulum] + octadecenoate (n-C18:1) [cytosol] ⇌ L-Carnitine [cytosol] + octadecenoate (n-C18:1) [endoplasmic reticulum]
   Evidence: PMID 17466261

24. Facilitated diffusion
   L-Carnitine [cytosol] + linoleic-Carnitine [endoplasmic reticulum] → L-Carnitine [endoplasmic reticulum] + Linoleyl carnitine [cytosol]
   Evidence: PMID 14598172, 1735445, 18406340, 1988962, 2351134, 2355017, 6361812, 7892212, 8132483 Closed in the default model.

25. Utilized transport
   L-Carnitine [endoplasmic reticulum] + stearidonic acid C18:4, n-3 [cytosol] ⇌ L-Carnitine [cytosol] + stearidonic acid C18:4, n-3 [endoplasmic reticulum]
   Evidence: PMID 17466261

26. Facilitated diffusion
   L-Carnitine [cytosol] + Malonyl-Carnitin [endoplasmic reticulum] → L-Carnitine [endoplasmic reticulum] + Malonyl-Carnitin [cytosol]
   Evidence: PMID 14598172, 1735445, 18406340, 1988962, 2351134, 2355017, 6361812, 7892212, 8132483 Closed in the default model.

27. Utilized transport
   L-Carnitine [endoplasmic reticulum] + linoleate [cytosol] ⇌ L-Carnitine [cytosol] + linoleate [endoplasmic reticulum]
   Evidence: PMID 17466261

28. Utilized transport
   L-Carnitine [cytosol] + gamma-linolenate [endoplasmic reticulum] → L-Carnitine [endoplasmic reticulum] + gamma-linolenate [cytosol]
   Evidence: PMID 17466261

29. Utilized transport
   L-Carnitine [endoplasmic reticulum] + Hexadecenoate (n-C16:1) [cytosol] ⇌ L-Carnitine [cytosol] + Hexadecenoate (n-C16:1) [endoplasmic reticulum]
   Evidence: PMID 17466261

30. Utilized transport
   L-Carnitine [cytosol] + alpha-linolenate [endoplasmic reticulum] → L-Carnitine [endoplasmic reticulum] + alpha-linolenate [cytosol]
   Evidence: PMID 17466261

31. Utilized transport
   L-Carnitine [cytosol] + Dihomo-gamma-linolenate [endoplasmic reticulum] → L-Carnitine [endoplasmic reticulum] + dihomo-gamma-linolenic acid (n-6) [cytosol]
   Evidence: PMID 17466261

32. Transport of octadecenoyl coA into the enterocytes
   2 octadecenoate (n-C18:1) [cytosol] ⇌ 2 octadecenoate (n-C18:1) [endoplasmic reticulum]
   Genes: FABP1
   Evidence: PMID 9555061, 9054409, 9082452, 20522896, 19280719
   Note: crystal structure of LFAB revealed 2 binding sites (in contrast to IFAB which has 1:1 stoichiometry) for oleate (PMID: 9054409). LFAB is expressed in liver, kidney, intestine, pancreas, stomach and lung (PMCID: PMC2670638). Once the long chain fatty acids enter the enterocytes, bind to the FABP reversibly, for transport into the E.R. to reconstitute triacylglycerols (PMID: 20522896, PMID: 19280719).

33. palmitate ER export
   Hexadecanoate (n-C16:0) [endoplasmic reticulum] → Hexadecanoate (n-C16:0) [cytosol]

34. Asn-X-Ser/Thr transport (from ER to lysosome)
   protein-linked asparagine residue (N-glycosylation site) [endoplasmic reticulum] ⇌ protein-linked asparagine residue (N-glycosylation site) [lysosome]
   Evidence: PMID 10823827, 12845534

35. ADP/ATP transporter, endoplasmic reticulum, EC 2.7.4.6
   ATP [cytosol] + ADP [endoplasmic reticulum] ⇌ ADP [cytosol] + ATP [endoplasmic reticulum]

36. AMP/ATP transporter, endoplasmic reticulum
   ATP [cytosol] + AMP [endoplasmic reticulum] ⇌ AMP [cytosol] + ATP [endoplasmic reticulum]

37. glucuronidated compound transport
   bis(beta-glucosyluronate)bilirubin [cytosol] ⇌ bis(beta-glucosyluronate)bilirubin [endoplasmic reticulum]
   Note: unknown mechanism, however glucuronidated metabolites need to get out of the cell NJ

38. glucuronidated compound transport
   mono(glucosyluronic acid)bilirubin(2-) [cytosol] ⇌ mono(glucosyluronic acid)bilirubin(2-) [endoplasmic reticulum]
   Note: unknown mechanism, however glucuronidated metabolites need to get out of the cell NJ

39. lipid, flip-flop intracellular transport
   bilirubin(2-) [cytosol] ⇌ bilirubin(2-) [endoplasmic reticulum]
   Evidence: PMID 12840657
   Note: cholesterol precursor, transport by "diffusion" -> actually beleived to be flip-flop mechanism (PMID: 12840657). NJ

40. Resistance-Nodulation-Cell Division (RND) TCDB:2.A.65.1.1
   Sodium [cytosol] + bilirubin(2-) [cytosol] ⇌ bilirubin(2-) [endoplasmic reticulum] + Sodium [endoplasmic reticulum]
   Genes: CP
   Evidence: PMID 11023036, 1554704, 18021224, 4553030, 8725559

41. Benzene transporter, endoplasmic reticulum
   benzoate [cytosol] ⇌ benzoate [endoplasmic reticulum]

42. carbamoyl phosphate transport, endoplasmic reticulum
   phosphate [cytosol] + Diphosphate [cytosol] + Carbamoyl phosphate [cytosol] ⇌ Carbamoyl phosphate [endoplasmic reticulum] + phosphate [endoplasmic reticulum] + Diphosphate [endoplasmic reticulum]
   Evidence: PMID 12192101, 8384451

43. ceramide transport protein
   N-acylsphingosine [cytosol] ⇌ N-acylsphingosine [endoplasmic reticulum]
   Genes: CERT1
   Evidence: PMID 12803919, 14685229, 15596449, 15907394
   Note: non-vesicular intracellular transport of ceramide

44. ceramide transport protein
   D-glucosyl-N-acylsphingosine [cytosol] ⇌ D-glucosyl-N-acylsphingosine [endoplasmic reticulum]
   Genes: CERT1
   Evidence: PMID 12803919, 14685229, 15596449, 15907394
   Note: non-vesicular intracellular transport of glucocerebroside

45. choline intracellular transport
   Choline [endoplasmic reticulum] ⇌ Choline [cytosol]
   Note: unknown mechanism NJ

46. CO2 endoplasmic reticular transport via diffusion
   CO2 [cytosol] ⇌ CO2 [endoplasmic reticulum]

47. COA transporter, endoplasmic reticulum
   CoA [cytosol] ⇌ CoA [endoplasmic reticulum]

48. cortisol intracellular transport
   cortisol [cytosol] ⇌ cortisol [endoplasmic reticulum]
   Note: unknown mechanism NJ

49. corticosterone intracellular transport
   corticosterone [cytosol] ⇌ corticosterone [endoplasmic reticulum]
   Note: unknown mechanism NJ

50. diacylglycerol ER export
   diglyceride [endoplasmic reticulum] → diglyceride [cytosol]

51. Dehydroepiandrosterone transport, EC 2.8.2.2
   3beta-hydroxyandrost-5-en-17-one [endoplasmic reticulum] ⇌ 3beta-hydroxyandrost-5-en-17-one [cytosol]
   Evidence: PMID 11535246, 1588921

52. xenobiotic transport
   hydroxylated ebastine [endoplasmic reticulum] ⇌ hydroxylated ebastine [cytosol]
   Note: unknown mechanism, related cyp P450 metabolism reactions NJ

53. xenobiotic transport
   Ebastine c [endoplasmic reticulum] ⇌ Ebastine c [cytosol]
   Note: unknown mechanism, related cyp P450 metabolism reactions NJ

54. glucuronidated compound transport
   17beta-estradiol 3-glucosiduronic acid [cytosol] ⇌ 17beta-estradiol 3-glucosiduronic acid [endoplasmic reticulum]
   Note: unknown mechanism, however glucuronidated metabolites need to get out of the cell NJ

55. estradiol intracellular transport
   Estradiol c [endoplasmic reticulum] ⇌ Estradiol c [cytosol]
   Evidence: PMID 12770731
   Note: specific mechanism not known, proton dependence for trans-mit transport has been suggested, however directionality and stoichiometry has not yet been elucidated. see PMID: 12770731 and others NJ

56. glucuronidated compound transport
   16-Glucuronide-estriol [cytosol] ⇌ 16-Glucuronide-estriol [endoplasmic reticulum]
   Note: unknown mechanism, however glucuronidated metabolites need to get out of the cell NJ

57. estriol intracellular transport
   Estriol c [endoplasmic reticulum] ⇌ Estriol c [cytosol]
   Evidence: PMID 12770731
   Note: specific mechanism not known, proton dependence for trans-mit transport has been suggested, however directionality and stoichiometry has not yet been elucidated. see PMID: 12770731 and others NJ

58. glucuronidated compound transport
   estrone 3-glucosiduronic acid [cytosol] ⇌ estrone 3-glucosiduronic acid [endoplasmic reticulum]
   Note: unknown mechanism, however glucuronidated metabolites need to get out of the cell NJ

59. estrone intracellular transport
   Estrone cytosol [endoplasmic reticulum] ⇌ Estrone cytosol [cytosol]
   Evidence: PMID 12770731
   Note: specific mechanism not known, proton dependence for trans-mit transport has been suggested, however directionality and stoichiometry has not yet been elucidated. see PMID: 12770731 and others NJ

60. FADH2 transporter, endoplasmic reticulum
   FADH2 [cytosol] → FADH2 [endoplasmic reticulum]
   Note: diffusion - but unidirectional uptake into ER (to avoid loops w/ NAD/NADP) NJ

61. FAD transporter, endoplasmic reticulum
   FAD [endoplasmic reticulum] → FAD [cytosol]
   Note: diffusion - but unidirectional output from ER (to avoid loops w/ NAD/NADP) NJ

62. FOR transporter, endoplasmic reticulum
   Formate [cytosol] ⇌ Formate [endoplasmic reticulum]

63. glucose 6-phosphate endoplasmic reticular transport via diffusion
   D-Glucose 6-phosphate [cytosol] ⇌ D-Glucose 6-phosphate [endoplasmic reticulum]
   Genes: SLC37A4
   Evidence: PMID 11032333, 11140953, 11879177, 9428641

64. glucosaminyl-acylphosphatidylinositol ER flippase
   glucosaminyl-acylphosphatidylinositol [cytosol] → glucosaminyl-acylphosphatidylinositol [endoplasmic reticulum]
   Evidence: PMID 14517336

65. D-glucurono-6,3-lactone transport, endoplasmic reticulum
   D-glucurono-6,3-lactone [cytosol] ⇌ D-glucurono-6,3-lactone [endoplasmic reticulum]
   Evidence: PMID 3779687

66. glucose transport, endoplasmic reticulum
   D-glucose [cytosol] ⇌ D-glucose [endoplasmic reticulum]
   Evidence: PMID 11879177

67. glucuronate endoplasmic reticular transport
   D-glucuronate [cytosol] → D-glucuronate [endoplasmic reticulum]

68. intracellular transport
   L-glutamate(1-) [cytosol] ⇌ L-glutamate(1-) [endoplasmic reticulum]
   Note: unknown mechanism, needed to transport glu-L out of ER in conversion of leuktrC4-> leuktrD4 NJ

69. glutathione transport via diffusion
   Reduced glutathione [cytosol] ⇌ Reduced glutathione [endoplasmic reticulum]
   Note: unknown mechanism - NJ

70. gulonolactone endoplasmic reticular transport
   L-gulono-1,4-lactone [cytosol] → L-gulono-1,4-lactone [endoplasmic reticulum]
   Evidence: PMID 11458272

71. L-gulonate endoplasmic reticular export
   L-gulonate [endoplasmic reticulum] → L-gulonate [cytosol]

72. H2O endoplasmic reticulum transport
   H2O [cytosol] ⇌ H2O [endoplasmic reticulum]

73. hydroxylated estrogen derivative transport
   4,17 dihydroxy estradiol [cytosol] ⇌ 4,17 dihydroxy estradiol [endoplasmic reticulum]
   Note: unknown mechanism, hydroxylated (inactivated) estrogen derivative needs to be transported out of the cell NJ

74. H transporter, endoplasmic reticulum
   H+ [cytosol] ⇌ H+ [endoplasmic reticulum]

75. Isopentenyl diphosphate transport (ER), EC 5.3.3.2
   Isopentenyl diphosphate [endoplasmic reticulum] ⇌ Isopentenyl diphosphate [cytosol]
   Evidence: PMID 11111079

76. leukotriene intracellular transport
   leukotriene A4(1-) [cytosol] ⇌ leukotriene A4(1-) [endoplasmic reticulum]
   Note: unknown mechanism, presumed diffusion NJ

77. leukotriene intracellular transport
   leukotriene B4(1-) [cytosol] ⇌ leukotriene B4(1-) [endoplasmic reticulum]
   Note: unknown mechanism, presumed diffusion NJ

78. leukotriene intracellular transport
   Leukotriene D4 [cytosol] ⇌ Leukotriene D4 [endoplasmic reticulum]
   Note: unknown mechanism, presumed diffusion NJ

79. mannose efflux from endoplasmic reticulum
   D-Mannose [endoplasmic reticulum] → D-Mannose [cytosol]

80. Methanol transporter, endoplasmic reticulum
   methanol [cytosol] ⇌ methanol [endoplasmic reticulum]

81. NADH transporter, endoplasmic reticulum
   NADH [cytosol] → NADH [endoplasmic reticulum]
   Note: diffusion - but unidirectional uptake into ER (to avoid loops w/ NAD/NADP) NJ

82. NADPH transporter, endoplasmic reticulum
   NADPH [cytosol] → NADPH [endoplasmic reticulum]
   Note: diffusion - but unidirectional uptake into ER (to avoid loops w/ NAD/NADP) NJ

83. NADP transporter, endoplasmic reticulum
   NADP+ [endoplasmic reticulum] → NADP+ [cytosol]
   Note: diffusion - but unidirectional output from ER (to avoid loops w/ NAD/NADP) NJ

84. NAD transporter, endoplasmic reticulum
   NAD+ [endoplasmic reticulum] → NAD+ [cytosol]
   Note: diffusion - but unidirectional output from ER (to avoid loops w/ NAD/NADP) NJ

85. O2  transport, endoplasmic reticulum
   O2 [cytosol] ⇌ O2 [endoplasmic reticulum]

86. phosphatidate scramblase
   phosphatidate(2-) [cytosol] ⇌ phosphatidate(2-) [endoplasmic reticulum]
   Evidence: PMID 10856717

87. phosphatidylcholine scramblase
   Phosphatidylcholine [cytosol] ⇌ Phosphatidylcholine [endoplasmic reticulum]
   Evidence: PMID 10856717

88. phosphatidylethanolamine scramblase
   phosphatidylethanolamine [cytosol] ⇌ phosphatidylethanolamine [endoplasmic reticulum]
   Evidence: PMID 10856717, 15311932

89. transport of lysophosphatidylethanolamine into the enterocytes
   2 phosphatidylethanolamine [cytosol] ⇌ 2 phosphatidylethanolamine [endoplasmic reticulum]
   Genes: FABP1
   Evidence: PMID 9555061, 9054409, 9082452, 20522896, 19280719
   Note: crystal structure of LFAB revealed 2 binding sites (in contrast to IFAB which has 1:1 stoichiometry) for oleate (PMID: 9054409). LFAB is expressed in liver, kidney, intestine, pancreas, stomach and lung (PMCID: PMC2670638). Once the long chain fatty acids enter the enterocytes, bind to the FABP reversibly, for transport into the E.R. to reconstitute triacylglycerols (PMID: 20522896, PMID: 19280719).

90. phosphate transport, endoplasmic reticulum
   phosphate [endoplasmic reticulum] ⇌ phosphate [cytosol]
   Genes: SLC37A4
   Evidence: PMID 11879177

91. Diphosphate transporter, endoplasmic reticulum
   Diphosphate [cytosol] ⇌ Diphosphate [endoplasmic reticulum]

92. pregnenolone intracellular transport
   pregnenolone [cytosol] ⇌ pregnenolone [endoplasmic reticulum]
   Note: unknown mechanism NJ

93. Prostaglandin I2 transport (ER)
   prostaglandin I2(1-) [cytosol] ⇌ prostaglandin I2(1-) [endoplasmic reticulum]
   Evidence: PMID 12827517, 12883891, 9187257

94. phosphatidylserine scramblase
   phosphatidylserine [cytosol] ⇌ phosphatidylserine [endoplasmic reticulum]
   Evidence: PMID 10856717

95. retinoyl glucuronide efflux (13-cis) from ER
   13-cis-retinoyl glucuronide [endoplasmic reticulum] → 13-cis-retinoyl glucuronide [cytosol]
   Evidence: PMID 14704335, 2324641

96. retinoyl glucuronide efflux (13-cis)
   13-cis-retinoyl glucuronide [cytosol] → 13-cis-retinoyl glucuronide [extracellular space]
   Evidence: PMID 14704335, 2324641

97. retinoyl glucuronide efflux from ER
   retinoyl glucuronide [endoplasmic reticulum] → retinoyl glucuronide [cytosol]
   Evidence: PMID 14704335, 2324641

98. retinoic acid transport in ER
   all-trans-retinoate [cytosol] → all-trans-retinoate [endoplasmic reticulum]
   Evidence: PMID 14704335

99. retinoic acid transport in ER (13-cis)
   13-cis-retinoate [cytosol] → 13-cis-retinoate [endoplasmic reticulum]
   Evidence: PMID 14704335

100. sph1p intracellular transport
   (2S,3R)-2-azaniumyl-3-hydroxyoctadecyl phosphate [cytosol] ⇌ (2S,3R)-2-azaniumyl-3-hydroxyoctadecyl phosphate [endoplasmic reticulum]
   Evidence: PMID 15052333, 15585321
   Note: unknown mechanism for transport, may be vesicular/caveolar/other ... intracellular transport and extracellular export mechanisms must exist - see for example: PMID: 15585321 NJ

101. sphinganine intracellular transport
   sphinganine(1+) [endoplasmic reticulum] ⇌ sphinganine(1+) [cytosol]
   Note: unknown mechanism - reflects interaction between different stages of endosomes and cytoplasm NJ

102. sphingosine intracellular transport
   sphingosine(1+) [cytosol] ⇌ sphingosine(1+) [endoplasmic reticulum]
   Note: unknown mechanism, however sphingosine manages to get in different compartments of cells. NOT presumed to be flip-flop. NJ

103. sphingosine-1-phosphate transport
   sphingosine 1-phosphate(1-) [cytosol] ⇌ sphingosine 1-phosphate(1-) [endoplasmic reticulum]
   Evidence: PMID 15052333, 15585321, 10751414
   Note: unknown mechanism, however sphs1p is known to have intracellular and extracellular activity and signal transduction functions (PMID: 10751414 or PMID: 15585321). NJ

104. trimethyl-L-lysine transport (ER to cytosol)
   N6,N6,N6-Trimethyl-L-lysine [endoplasmic reticulum] → N6,N6,N6-Trimethyl-L-lysine [cytosol]

105. glucuronidated compound transport
   testosterone 3-glucosiduronic acid [cytosol] ⇌ testosterone 3-glucosiduronic acid [endoplasmic reticulum]
   Note: unknown mechanism, however glucuronidated metabolites need to get out of the cell NJ

106. testosterone intracellular transport
   testosterone [endoplasmic reticulum] ⇌ testosterone [cytosol]
   Evidence: PMID 12770731
   Note: specific mechanism not known, proton dependence for trans-mit transport has been suggested, however directionality and stoichiometry has not yet been elucidated. see PMID: 12770731 and others NJ

107. thromboxane A2 intracellular transport
   thromboxane A2(1-) [cytosol] ⇌ thromboxane A2(1-) [endoplasmic reticulum]
   Note: unknown mechanism for transport - known to be secreted from cells - unknown mechanism or pathway, TXA2tr -> TXA2te to get to EC space NJ

108. lipid, flip-flop intracellular transport
   5beta-cholestane-3alpha,7alpha-diol [cytosol] ⇌ 5beta-cholestane-3alpha,7alpha-diol [endoplasmic reticulum]
   Evidence: PMID 12840657
   Note: cholesterol precursor, transport by "diffusion" -> actually beleived to be flip-flop mechanism (PMID: 12840657). NJ

109. lipid, flip-flop intracellular transport
   7alpha,12alpha-Dihydroxycholest-4-en-3-one [cytosol] ⇌ 7alpha,12alpha-Dihydroxycholest-4-en-3-one [endoplasmic reticulum]
   Evidence: PMID 12840657
   Note: cholesterol precursor, transport by "diffusion" -> actually beleived to be flip-flop mechanism (PMID: 12840657). NJ

110. lipid, flip-flop intracellular transport
   7alpha,12alpha-Dihydroxycholest-4-en-3-one [mitochondrion] ⇌ 7alpha,12alpha-Dihydroxycholest-4-en-3-one [endoplasmic reticulum]
   Evidence: PMID 12840657
   Note: cholesterol precursor, transport by "diffusion" -> actually beleived to be flip-flop mechanism (PMID: 12840657). NJ

111. 24 trihydroxy cholesterol transport
   (24S)-7alpha,24-dihydroxycholesterol [endoplasmic reticulum] ⇌ (24S)-7alpha,24-dihydroxycholesterol [cytosol]
   Note: unknown mechanism NJ

112. 25 trihydroxy cholesterol transport
   7alpha,25-dihydroxycholesterol [endoplasmic reticulum] ⇌ 7alpha,25-dihydroxycholesterol [cytosol]
   Note: unknown mechanism NJ

113. 27 trihydroxy cholesterol transport
   7alpha,26-dihydroxycholesterol [endoplasmic reticulum] ⇌ 7alpha,26-dihydroxycholesterol [cytosol]
   Note: unknown mechanism NJ

114. lipid, flip-flop intracellular transport
   5beta-cholestane-3alpha,7alpha,12alpha-triol [cytosol] ⇌ 5beta-cholestane-3alpha,7alpha,12alpha-triol [endoplasmic reticulum]
   Evidence: PMID 12840657
   Note: cholesterol precursor, transport by "diffusion" -> actually beleived to be flip-flop mechanism (PMID: 12840657). NJ

115. Transport reaction
   myo-inositol [cytosol] → myo-inositol [endoplasmic reticulum]
   Evidence: PMID 10785372, 1313850, 1992775, 3085711, 7822436, 8240303

116. Free diffusion
   alpha-D-Ribose 5-phosphate [cytosol] ⇌ alpha-D-Ribose 5-phosphate [endoplasmic reticulum]
   Evidence: PMID 7419607

117. Free diffusion
   D-ribulose 5-phosphate(2-) [cytosol] ⇌ D-ribulose 5-phosphate(2-) [endoplasmic reticulum]
   Evidence: PMID 16756494

118. Postulated transport reaction
   UDPglucose [cytosol] ⇌ UDPglucose [endoplasmic reticulum]
   Evidence: PMID 7050120

119. UDP-Glc endoplasmic reticulum transport via CMP antiport
   UDPglucose [cytosol] + UMP [endoplasmic reticulum] ⇌ UMP [cytosol] + UDPglucose [endoplasmic reticulum]
   Evidence: PMID 10369669

120. UDPGlcA endoplasmic reticulum transport via UMP antiport
   UMP [cytosol] + UDP-D-glucuronate [endoplasmic reticulum] ⇌ UDP-D-glucuronate [cytosol] + UMP [endoplasmic reticulum]
   Genes: SLC35D1
   Evidence: PMID 11322953

121. Utilized transport
   UDP-D-glucuronate [cytosol] ⇌ UDP-D-glucuronate [endoplasmic reticulum]
   Evidence: PMID 16611737, 18307097

122. UDP-Xyl endoplasmic reticular transport via CMP antiport
   UMP [endoplasmic reticulum] + UDP-alpha-D-xylose(2-) [cytosol] ⇌ UMP [cytosol] + UDP-alpha-D-xylose(2-) [endoplasmic reticulum]

123. UDP-GalNAc endoplasmic reticulum transport via CMP antiport
   UMP [endoplasmic reticulum] + UDP-N-acetyl-D-galactosamine(2-) [cytosol] ⇌ UMP [cytosol] + UDP-N-acetyl-D-galactosamine(2-) [endoplasmic reticulum]
   Genes: SLC35D1
   Evidence: PMID 11322953

124. UMP transport (ER), EC 2.7.4.14
   UMP [cytosol] ⇌ UMP [endoplasmic reticulum]
   Evidence: PMID 10462544, 11912132

125. Drug/Metabolite Transporter (DMT) TCDB:2.A.7.12.7
   UDP-N-acetyl-alpha-D-glucosamine(2-) [cytosol] + UMP [endoplasmic reticulum] → UMP [cytosol] + UDP-N-acetyl-alpha-D-glucosamine(2-) [endoplasmic reticulum]
   Genes: SLC35A3
   Evidence: PMID 12759756, 17466261, 9759482
   Note: UGLCNACtg but different compartment

126. Postulated transport reaction
   CMP [cytosol] ⇌ CMP [endoplasmic reticulum]
   Evidence: PMID 7325681

127. Postulated transport reaction
   N-acetyl-D-glucosamine [cytosol] ⇌ N-acetyl-D-glucosamine [endoplasmic reticulum]
   Evidence: PMID 3988731, 6706970, 7050120

128. Transport reaction
   N-acetyl-D-glucosamine [lysosome] ⇌ N-acetyl-D-glucosamine [endoplasmic reticulum]
   Evidence: PMID 3988731, 6706970, 7050120

129. Transport reaction
   arachidonate [lysosome] → arachidonate [endoplasmic reticulum]
   Evidence: PMID 11023036, 12739169, 12856180, 12883891, 1554704, 18021224, 4553030, 793184, 8725559, 8781017

130. Transport reaction
   Hexadecanoate (n-C16:0) [lysosome] → Hexadecanoate (n-C16:0) [endoplasmic reticulum]
   Evidence: PMID 11023036, 12739169, 12856180, 12883891, 1554704, 18021224, 4553030, 793184, 8725559, 8781017

131. Postulated transport reaction
   N-acetyl-D-mannosamine [endoplasmic reticulum] → N-acetyl-D-mannosamine [extracellular space]
   Evidence: PMID 14739191, 14977409, 14998787, 16109384, 16171773, 16750224

132. Active transport
   Cholate [cytosol] ⇌ Cholate [endoplasmic reticulum]
   Evidence: PMID 15975683

133. solute carrier family 27 (fatty acid transporter), member 5  TCDB:4.C.1.1.5 TCDB:4.C.1.1.8
   stearidonic acid C18:4, n-3 [lysosome] → stearidonic acid C18:4, n-3 [endoplasmic reticulum]
   Genes: SLC27A5
   Evidence: PMID 11023036, 12739169, 12856180, 12883891, 1554704, 18021224, 4553030, 793184, 8725559, 8781017

134. Postulated transport reaction
   choloyl-CoA(4-) [endoplasmic reticulum] ⇌ choloyl-CoA(4-) [cytosol]
   Evidence: PMID 10884298, 6469982

135. Facilitated diffusion
   chenodeoxycholate [cytosol] ⇌ chenodeoxycholate [endoplasmic reticulum]
   Evidence: PMID 15975683

136. Postulated transport reaction
   N-[(R)-pantothenoyl]-L-cysteinate [cytosol] ⇌ N-[(R)-pantothenoyl]-L-cysteinate [mitochondrion]
   Evidence: PMID 14598172, 1735445, 18406340, 1988962, 2351134, 2355017, 6361812, 7892212, 8132483

137. Transport reaction
   3alpha,7alpha-Dihydroxy-5beta-cholestanate [cytosol] → 3alpha,7alpha-Dihydroxy-5beta-cholestanate [endoplasmic reticulum]
   Evidence: PMID 12543708

138. Transport reaction
   3alpha,7alpha,12alpha-Trihydroxy-5beta-cholestanoate [cytosol] → 3alpha,7alpha,12alpha-Trihydroxy-5beta-cholestanoate [endoplasmic reticulum]
   Evidence: PMID 12543708

139. Transport reaction
   chenodeoxycholoyl coenzyme a [endoplasmic reticulum] ⇌ chenodeoxycholoyl coenzyme a [cytosol]
   Evidence: PMID 10884298, 6469982

140. Vesicular transport
   cholesterol [lysosome] ⇌ cholesterol [endoplasmic reticulum]
   Evidence: PMID 10772724, 12856181

141. transport of cholesterol into the cytosol
   cholesterol [endoplasmic reticulum] ⇌ cholesterol [cytosol]
   Evidence: PMID 11229876
   Note: newly synthesized cholesterol may either be incorporated into membrane or transported out of enterocytes.

142. Transport reaction
   ApoB100 [cytosol] → ApoB100 [endoplasmic reticulum]
   Evidence: PMID 12006608 Closed in the default model.

143. Transport reaction
   ApoE [cytosol] → ApoE [endoplasmic reticulum]
   Evidence: PMID 12006608 Closed in the default model.

144. Transport reaction
   ApoA1 [cytosol] → ApoA1 [endoplasmic reticulum]
   Evidence: PMID 12006608 Closed in the default model.

145. Transport reaction
   ApoC1 [cytosol] → ApoC1 [endoplasmic reticulum]
   Evidence: PMID 12006608 Closed in the default model.

146. Transport reaction
   ApoC2 [cytosol] → ApoC2 [endoplasmic reticulum]
   Evidence: PMID 12006608 Closed in the default model.

147. Transport reaction
   ApoC3 [cytosol] → ApoC3 [endoplasmic reticulum]
   Evidence: PMID 12006608 Closed in the default model.

148. Vesicular transport, EC 2.7.1.48
   CDPcholine [cytosol] ⇌ CDPcholine [endoplasmic reticulum]
   Evidence: PMID 11306702, 11494055, 64250, 9923963

149. Vesicular transport
   Hexadecenoate (n-C16:1) [lysosome] → Hexadecenoate (n-C16:1) [endoplasmic reticulum]
   Evidence: PMID 11023036, 12739169, 12856180, 12883891, 1554704, 18021224, 4553030, 793184, 8725559, 8781017

150. Transport reaction
   linoleic coenzyme A [cytosol] ⇌ linoleic coenzyme A [endoplasmic reticulum]
   Evidence: PMID 17466261

151. Major Facilitator(MFS) TCDB:2.A.1.4.5
   phosphate [endoplasmic reticulum] + D-Glucose 6-phosphate [cytosol] → phosphate [cytosol] + D-Glucose 6-phosphate [endoplasmic reticulum]
   Genes: SLC37A4
   Evidence: PMID 12811562

152. ATP-binding Cassette (ABC) TCDB:3.A.1.208.8
   H2O [cytosol] + ATP [cytosol] + 2-[(4R)-4-[(1S,2S,5R,7R,10R,11S,14R,15R)-2,15-dimethyl-5-(sulfonatooxy)tetracyclo[8.7.0.0^{2,7}.0^{11,15}]heptadecan-14-yl]pentanamido]ethane-1-sulfonate [cytosol] → ADP [cytosol] + H+ [cytosol] + phosphate [cytosol] + 2-[(4R)-4-[(1S,2S,5R,7R,10R,11S,14R,15R)-2,15-dimethyl-5-(sulfonatooxy)tetracyclo[8.7.0.0^{2,7}.0^{11,15}]heptadecan-14-yl]pentanamido]ethane-1-sulfonate [extracellular space]
   Genes: ABCC1
   Evidence: PMID 17404808

153. Utilized transport
   phosphate [cytosol] + Sodium [cytosol] ⇌ phosphate [endoplasmic reticulum] + Sodium [endoplasmic reticulum]
   Evidence: PMID 17466261

154. Utilized transport
   Diphosphate [cytosol] + phosphate [endoplasmic reticulum] ⇌ phosphate [cytosol] + Diphosphate [endoplasmic reticulum]
   Evidence: PMID 8691743

155. Utilized transport
   gamma-linolenoyl-CoA(4-) [cytosol] ⇌ gamma-linolenoyl-CoA(4-) [endoplasmic reticulum]
   Evidence: PMID 10049700, 10574970, 11389679, 11557028, 11564694, 12824232, 12930836, 14574404, 16288981, 911815

156. Utilized transport
   dihomo-gamma-linolenyl coenzyme A [cytosol] ⇌ dihomo-gamma-linolenyl coenzyme A [endoplasmic reticulum]
   Evidence: PMID 10049700, 10574970, 11389679, 11557028, 11564694, 12824232, 12930836, 14574404, 16288981, 911815

157. transport of 5-HPETE into the enterocytes
   2 5(S)-HPETE(1-) [cytosol] ⇌ 2 5(S)-HPETE(1-) [endoplasmic reticulum]
   Genes: FABP1
   Evidence: PMID 9555061, 9054409, 9082452, 20522896, 19280719
   Note: crystal structure of LFAB revealed 2 binding sites (in contrast to IFAB which has 1:1 stoichiometry) for oleate (PMID: 9054409). LFAB is expressed in liver, kidney, intestine, pancreas, stomach and lung (PMCID: PMC2670638). Once the long chain fatty acids enter the enterocytes, bind to the FABP reversibly, for transport into the E.R. to reconstitute triacylglycerols (PMID: 20522896, PMID: 19280719).

158. transport of palmitoyl coA into the enterocytes
   2 Palmitoyl-CoA (n-C16:0CoA) [cytosol] ⇌ 2 Palmitoyl-CoA (n-C16:0CoA) [endoplasmic reticulum]
   Genes: FABP1
   Evidence: PMID 9555061, 9054409, 9082452, 20522896, 19280719
   Note: crystal structure of LFAB revealed 2 binding sites (in contrast to IFAB which has 1:1 stoichiometry) for oleate (PMID: 9054409). LFAB is expressed in liver, kidney, intestine, pancreas, stomach and lung (PMCID: PMC2670638). Once the long chain fatty acids enter the enterocytes, bind to the FABP reversibly, for transport into the E.R. to reconstitute triacylglycerols (PMID: 20522896, PMID: 19280719).

159. transport of Farnesyl diphosphate into the endoplasmic reticulum
   Farnesyl diphosphate [cytosol] ⇌ Farnesyl diphosphate [endoplasmic reticulum]
   Note: required for cholesterol synthesis in E.R.

160. lipid, flip-flop intracellular transport
   7alpha-hydroxycholest-4-en-3-one [cytosol] ⇌ 7alpha-hydroxycholest-4-en-3-one [endoplasmic reticulum]
   Evidence: PMID 12840657
   Note: cholesterol precursor, transport by "diffusion" -> actually beleived to be flip-flop mechanism (PMID: 12840657). NJ

161. Active transport
   H2O [endoplasmic reticulum] + ATP [endoplasmic reticulum] + 7alpha-hydroxycholest-4-en-3-one [endoplasmic reticulum] → 7alpha-hydroxycholest-4-en-3-one [cytosol] + ADP [endoplasmic reticulum] + H+ [endoplasmic reticulum] + phosphate [endoplasmic reticulum]
   Evidence: PMID 12543708

Genes: SLC33A1, CERT1, SLC37A4, SLC35D1, SLC35A3, CP, SLC27A5, SLC25A20, ABCC1, FABP1